Heme synthesis in Erysipelotrichaceae bacterium 2 2 44A
Subsystem of AGORA2 Erysipelotrichaceae bacterium 2 2 44A, a genome-scale metabolic model of Erysipelotrichaceae bacterium 2 2 44A, version 2.01. It holds 5 reactions and 4 genes.

1. Coproporphyrinogen Oxidase (O2 Required) (CPPPGO), EC 1.3.3.3
   Coproporphyrinogen III + 2 H+ + O2 -> 2 CO2 + 2 H2O + Protoporphyrinogen IX  (cytosol)
   Genes: HMPREF9022_RS07540
   Rhea 18260; KEGG R03220; MetaNetX MNXR96880

2. glutamate-1-semialdehyde aminotransferase (G1SAT), EC 5.4.3.8
   L-Glutamate 1-semialdehyde <-> 5-Amino-4-oxopentanoate  (cytosol)
   Genes: HMPREF9022_RS07025
   MetaNetX MNXR2422

3. Porphobilinogen Synthase (PPBNGS), EC 4.2.1.24
   2 5-Amino-4-oxopentanoate -> 2 H2O + H+ + Porphobilinogen  (cytosol)
   Genes: HMPREF9022_RS07020
   Rhea 24067; KEGG R00036; MetaNetX MNXR103095

4. Hydroxymethylbilane Synthase (HMBS), EC 2.5.1.61, 4.3.1.8
   H2O + 4 Porphobilinogen -> Hydroxymethylbilane + 4 Ammonium  (cytosol)
   Genes: HMPREF9022_RS07010
   Rhea 13188; KEGG R00084; MetaNetX MNXR100658

5. Uroporphyrinogen-Iii Synthase (UPP3S), EC 4.2.1.75
   Hydroxymethylbilane -> H2O + Uroporphyrinogen III  (cytosol)
   KEGG R03165; MetaNetX MNXR105139